Os_PlantSeed_SEED_model (rtsantos3/RiceMM): suberin monomers biosynthesis
Organism: Oryza sativa Japonica Group
6 reactions and 5 genes.
The model file names no subsystems; reactions are grouped by the subsystem or pathway that their identifiers have in BiGG, VMH, KEGG or MetaCyc, so a group may be only a fragment of its pathway.

- Feruloyl-CoA + Tyramine → CoA + H+ + N-Feruloyltyramine in the cytosol. Feruloyl-CoA:tyramine N-(hydroxycinnamoyl)transferase (EC 2.3.1.110), encoded by LOC_Os03g05710.
- H2O + cis-octadec-9-enoyl-coa → CoA + H+ + Oleate in the peroxisome. acyl-coa thiolase (c18:1(c9)) (EC 3.1.2.-, 3.1.2.2), encoded by LOC_Os04g47120.
- NADPH + O2 + H+ + 4-Coumarate → H2O + NADP + Caffeate in the cytosol. RXN-1103, encoded by unknown gene.
- NADPH + O2 + H+ + 4-Coumarate → H2O + NADP + Caffeate in the endoplasmic_Reticulum. RXN-1103, encoded by LOC_Os05g41440.
- NADP + (9Z)-18-hydroxyoctadec-9-enoate ⇌ NADPH + H+ + 18-Oxooleate in the cytosol. RXN-2121 (EC 1.1.1.-), encoded by LOC_Os08g31030 or LOC_Os09g19930.
- H2O + NADP + 18-Oxooleate ⇌ NADPH + 2 H+ + 1,18-9Z-octadecenedioic acid in the cytosol. RXN-2122 (EC 1.2.1.-), encoded by unknown gene.